De Novo Triacylglycerol Biosynthesis TG(a-25:0/i-16:0/10:0) (PW148790)

Organism: Mus musculus
Category: Metabolic
Propagated by homology from PW040278

Summary:
A triglyceride (TG, triacylglycerol, TAG, or triacylglyceride) is an ester derived from glycerol and three fatty acids. Triglycerides are the main constituents of body fat in humans and other animals, as well as vegetable fat. They are also present in the blood to enable the bidirectional transference of adipose fat and blood glucose from the liver, and are a major component of human skin oils. (Wikipedia) De novo biosynthesis of triglycerides is also known as the phosphatidic acid pathway, and it is mainly associated with the liver and adipose tissue. All membrane-localized enzymes are coloured dark green in the image. First, dihydroxyacetone phosphate (or glycerone phosphate) from glycolysis is used by the cytosolic enzyme glycerol-3-phosphate dehydrogenase [NAD(+)] to synthesize sn-glycerol 3-phosphate. Second, the mitochondrial outer membrane enzyme glycerol-3-phosphate acyltransferase esterifies an acyl-group to the sn-1 position of sn-glycerol 3-phosphate to form 1-acyl-sn-glycerol 3-phosphate (lysophosphatidic acid or LPA). The next three steps are localized to the endoplasmic reticulum membrane. The enzyme 1-acyl-sn-glycerol-3-phosphate acyltransferase converts LPA into phosphatidic acid (1,2-diacyl-sn-glycerol 3-phosphate) by esterifying an acyl-group to the sn-2 position of the glycerol backbone. Next, magnesium-dependent phosphatidate phosphatase catalyzes the conversion of phosphatidic acid into diacylglycerol. Last, the enzyme diacylglycerol O-acyltransferase synthesizes triacylglycerol from diacylglycerol and a fatty acyl-CoA.

Reactions among these elements:
1. Dihydroxyacetone phosphate + NADH => Glycerol 3-phosphate + NAD; enzyme: Glycerol-3-phosphate dehydrogenase [NAD(+)], cytoplasmic (Gpd1)
2. Anteisopentacosanoyl-CoA + Glycerol 3-phosphate => Coenzyme A + LysoPA(a-25:0/0:0); enzyme: Glycerol-3-phosphate acyltransferase (Gpam)
3. LysoPA(a-25:0/0:0) + Isohexadecanoyl-CoA => Coenzyme A + PA(a-25:0/i-16:0); enzyme: 1-Acyl-sn-glycerol-3-phosphate acyltransferase (Agpat2)
4. PA(a-25:0/i-16:0) + Water => DG(a-25:0/i-16:0/0:0) + Phosphate; enzyme: Phosphatidate phosphatase (Lpin1)
5. DG(a-25:0/i-16:0/0:0) + Decanoyl-CoA => TG(a-25:0/i-16:0/10:0) + Coenzyme A; enzyme: Diacylglycerol O-acyltransferase

Proteins:
Glycerol-3-phosphate dehydrogenase [NAD(+)], cytoplasmic (Gpd1, P13707)

Metabolites:
Anteisopentacosanoyl-CoA; Coenzyme A; Decanoyl-CoA; DG(a-25:0/i-16:0/0:0); Dihydroxyacetone phosphate; Glycerol 3-phosphate; Hydrogen Ion; Isohexadecanoyl-CoA; LysoPA(a-25:0/0:0); NAD; NADH; PA(a-25:0/i-16:0); Phosphate; TG(a-25:0/i-16:0/10:0); Water